Transport, ABC system in an organism or community that the file does not name
Subsystem of SRR9274842.asm1 (Gibbons-Lab/2021_microbiome_course_data), a genome-scale metabolic model of an organism or community that the file does not name. It holds 5 reactions and 4 genes.
The model file names no subsystems; reactions are grouped by the subsystem or pathway that their identifiers have in BiGG, VMH, KEGG or MetaCyc, so a group may be only a fragment of its pathway.

reaction | equation | compartment | EC | gene rule | PMID
4ABUTabcpp: GABA transport via ABC system  periplasm | 4-Aminobutanoate [periplasm] + ATP [cytosol] + H2O [cytosol] => 4-Aminobutanoate [cytosol] + ADP [cytosol] + H+ [cytosol] + Phosphate [cytosol] | several | - | k141_48_13 | -
CARNabcpp: Carnosine transport via ABC system  periplasm | ATP [cytosol] + L-Carnosine [periplasm] + H2O [cytosol] => ADP [cytosol] + L-Carnosine [cytosol] + H+ [cytosol] + Phosphate [cytosol] | several | - | - | -
PACALtabcpp: Phenylacetaldehyde transport via ABC system  periplasm | ATP [cytosol] + H2O [cytosol] + Phenylacetaldehyde [periplasm] => ADP [cytosol] + H+ [cytosol] + Phenylacetaldehyde [cytosol] + Phosphate [cytosol] | several | - | k141_105_186 | -
PEAtabcpp: Phenyl ethylamine transport via ABC system  periplasm | ATP [cytosol] + H2O [cytosol] + Phenethylamine [periplasm] => ADP [cytosol] + H+ [cytosol] + Phenethylamine [cytosol] + Phosphate [cytosol] | several | - | k141_105_186 | -
SHEME2abcpp: Siroheme transport via ABC system  periplasm to cytosol | ATP [cytosol] + H2O [cytosol] + Siroheme [periplasm] => ADP [cytosol] + H+ [cytosol] + Phosphate [cytosol] + Siroheme [cytosol] | several | - | k141_150_22 and k141_358_6 | -